AGORA2 Staphylococcus aureus M0001: Cell wall biosynthesis
Organism: Staphylococcus aureus M0001
71 reactions and 33 genes.

- N-Acetyl-beta-D-mannosaminyl-1,4-N-acetyl-D- glucosaminyldiphosphoundecaprenol + 45 CDPglycerol <-> 45 CMP + 45 H+ + Prenol-45n teichoic acid in the cytosol. CDP-glycerol polyglycerophosphate glycerophosphotransferase, encoded by unknown gene and SWC_RS04765.
- 45 D-alanine + 45 ATP + Prenol-45n teichoic acid -> 45 AMP + 45 H2O + 45 Diphosphate + Prenol-45n teichoic acid-alanine substituted in the cytosol. D-alanine-polyphosphoribitol ligase, encoded by SWC_RS06375 and SWC_RS06370 and SWC_RS06360 and SWC_RS06365.
- Peptidoglycan polymer (n-1 subunits) + Prenol-45n teichoic acid-alanine substituted <-> glycerol teichoic acid (n=45), linked, D-ala substituted + Undecaprenyl phosphate in the cytosol. Teichoic acid D-alanine substituted export, encoded by (SWC_RS11115 or SWC_RS04755) and (SWC_RS04760 or SWC_RS11110).
- UDP-N-acetyl-alpha-D-glucosamine(2-) + Undecaprenyl phosphate -> UMP + Undecaprenyl diphospho N-acetyl-glucosamine in the cytosol. UDP-N-acetylglucosamine:undecaprenylphosphate N-acetylglucosamine -1-phosphate transferase (EC 2.7.8.33), encoded by SWC_RS05300.
- H2O + 30 UDP-N-acetyl-D-galactosamine(2-) + 30 UDPglucose <-> minor teichoic acid (acetylgalactosamine glucose phosphate, n=30) + 30 UDP + 30 UMP in the cytosol. Minor teichoic acid synthesis (n=30), no gene assigned.
- 45 UDP-N-acetyl-D-galactosamine(2-) + 45 UDP-D-glucuronate <-> 45 H+ + teichuronic acid (GlcA + GalNac, 45 repeating unit) + 45 UDP + 45 UMP in the cytosol. teichuronic acid n=45 unlinked GalNAc-GlcA repeated, encoded by SWC_RS15505 and unknown genes.
- UDP-N-acetylmuramoyl-L-alanyl-gamma-D-glutamyl-L-lysyl-D-alanyl-D-alanine + Undecaprenyl phosphate -> Undecaprenyl-diphospho-N-acetylmuramoyl-L-alanyl-gamma-D-glutamyl-L-lysyl-D-alanyl-D-alanine + UMP in the cytosol. phospho-N-acetylmuramoyl-pentapeptide-transferase (gamma-glutamate) (EC 2.7.8.13), encoded by SWC_RS07590.
- Undecaprenyl-diphospho-N-acetylmuramoyl-L-alanyl-gamma-D-glutamyl-L-lysyl-D-alanyl-D-alanine + UDP-N-acetyl-alpha-D-glucosamine(2-) -> H+ + Undecaprenyl-diphospho-N-acetylmuramoyl-(N-acetylglucosamine)-L-alanyl-gamma-D-glutamyl-L-lysyl-D-alanyl-D-alanine + UDP in the cytosol. UDP-N-acetylglucosamine-N-acetylmuramyl-(pentapeptide)pyrophosphoryl-undecaprenol N-acetylglucosamine transferase (EC 2.4.1.227), encoded by SWC_RS08765.
- ATP + Ammonium + Undecaprenyl-diphospho-N-acetylmuramoyl-(N-acetylglucosamine)-L-alanyl-gamma-D-glutamyl-L-lysyl-D-alanyl-D-alanine -> ADP + H+ + phosphate + Undecaprenyl-diphospho-N-acetylmuramoyl-(N-acetylglucosamine)-L-alanyl-D-isoglutaminyl-L-lysyl-D-alanyl-D-alanine in the cytosol. glutamine synthetase (uaaGgla) (EC 6.3.1.2), encoded by SWC_RS08220.
- Undecaprenyl phosphate + UDP-N-acetylmuramoyl-L-alanyl-D-glutamyl-meso-2,6-diaminopimeloyl-D-alanyl-D-alanine -> Undecaprenyl-diphospho-N-acetylmuramoyl-L-alanyl-D-glutamyl-meso-2,6-diaminopimeloyl-D-alanyl-D-alanine + UMP in the cytosol. phospho-N-acetylmuramoyl-pentapeptide-transferase (meso-2,6-diaminopimelate) (EC 2.7.8.13), encoded by SWC_RS07590.
- UDP-N-acetyl-alpha-D-glucosamine(2-) + Undecaprenyl-diphospho-N-acetylmuramoyl-L-alanyl-D-glutamyl-meso-2,6-diaminopimeloyl-D-alanyl-D-alanine -> H+ + Undecaprenyl-diphospho-N-acetylmuramoyl-(N-acetylglucosamine)-L-ala-D-glu-meso-2,6-diaminopimeloyl-D-ala-D-ala + UDP in the cytosol. UDP-N-acetylglucosamine-N-acetylmuramyl-(pentapeptide)pyrophosphoryl-undecaprenol N-acetylglucosamine transferase (EC 2.4.1.227), encoded by SWC_RS08765.
- ATP + Ammonium + Undecaprenyl-diphospho-N-acetylmuramoyl-(N-acetylglucosamine)-L-ala-D-glu-meso-2,6-diaminopimeloyl-D-ala-D-ala -> ADP + H+ + phosphate + Undecaprenyl-diphospho-N-acetylmuramoyl-(N-acetylglucosamine)-L-alanyl-D-glutaminyl-meso-2,6-diaminopimeloyl-D-alanyl-D-alanine in the cytosol. glutamine synthetase (uaagmda) (EC 6.3.1.2), encoded by SWC_RS08220.
- Peptidoglycan polymer (n-1 subunits) + H+ + Undecaprenyl-diphospho-N-acetylmuramoyl-(N-acetylglucosamine)-L-ala-D-glu-meso-2,6-diaminopimeloyl-D-ala-D-ala -> Peptidoglycan polymer (n subunits) + CO2 + Undecaprenyl diphosphate in the cytosol. Peptidoglycan subunit synthesis, encoded by SWC_RS08915 or SWC_RS10270.
- H2O + Undecaprenyl diphosphate -> H+ + phosphate + Undecaprenyl phosphate in the cytosol. undecaprenyl-diphosphatase (EC 3.6.1.27), encoded by SWC_RS17465 or SWC_RS04985.
- Peptidoglycan polymer (n-1 subunits) + Prenol-45n teichoic acid-glucose substituted <-> glycerol teichoic acid (n=45), linked, glucose substituted + Undecaprenyl phosphate in the cytosol. Teichoic acid glucose substituted export, encoded by (SWC_RS04760 or SWC_RS11110) and (SWC_RS11115 or SWC_RS04755).
- Peptidoglycan polymer (n-1 subunits) + Prenol-45n teichoic acid <-> glycerol teichoic acid (n=45), linked, unsubstituted + Undecaprenyl phosphate in the cytosol. Teichoic acid unsubstituted export, encoded by (SWC_RS11115 or SWC_RS04755) and (SWC_RS11110 or SWC_RS04760).
- Prenol-45n teichoic acid + 45 UDPglucose <-> 45 H+ + Prenol-45n teichoic acid-glucose substituted + 45 UDP in the cytosol. Polyglycerol-phosphate alpha-glucosyltransferase, encoded by SWC_RS04405 or SWC_RS17955 or SWC_RS04400.
- Acetyl-CoA + D-Glucosamine 1-phosphate -> N-Acetyl-D-glucosamine 1-phosphate + CoA + H+ in the cytosol. glucosamine-1-phosphate N-acetyltransferase (EC 2.3.1.157), encoded by 1157004.3.1128_5_4.peg.
- ATP + Ammonium + Undecaprenyl-diphospho-N-acetylmuramoyl-(N-acetylglucosamine)-L-alanyl-D-glutamyl-L-lysyl-D-alanyl-D-alanine -> ADP + H+ + phosphate + Undecaprenyl-diphospho-N-acetylmuramoyl-(N-acetylglucosamine)-L-alanyl-D-glutaminyl-L-lysyl-D-alanyl-D-alanine in the cytosol. glutamine synthetase (uaaAgld) (EC 6.3.1.2), encoded by SWC_RS08220.
- Glycerol 3-phosphate + fa6coa,Iso-C16:0 CoA Isohexadecanoyl-CoA <-> 1-hexadecanoyl-sn-glycerol 3-phosphate + CoA in the cytosol. Hexadecanoyl(palmitoyl)-glycerol-3-phosphate O-acyltransferase, encoded by SWC_RS08450 and SWC_RS07820.
- 1,2-Diisoheptadecanoyl-sn-glycerol + UDPglucose <-> H+ + Monoglucosyl-1,2 diisoheptadecanoylglycerol + UDP in the cytosol. isoheptadecanoyl-UDP-glucosyltransferase (monoglucosyl), encoded by SWC_RS06775.
- Monoglucosyl-1,2 diisoheptadecanoylglycerol + UDPglucose <-> Diglucosyl-1,2 diisoheptadecanoylglycerol + H+ + UDP in the cytosol. isoheptadecanoyl-UDP-glucosyltransferase (diglucosyl), encoded by SWC_RS06775.
- 1,2-Diisopentadecanoyl-sn-glycerol + UDPglucose <-> H+ + Monoglucosyl-1,2 diisopentadecanoylglycerol + UDP in the cytosol. isopentadecanoyl-UDP-glucosyltransferase (monoglucosyl), encoded by SWC_RS06775.
- Monoglucosyl-1,2 diisopentadecanoylglycerol + UDPglucose <-> Diglucosyl-1,2 diisopentadecanoylglycerol + H+ + UDP in the cytosol. isopentadecanoyl-UDP-glucosyltransferase (diglucosyl), encoded by SWC_RS06775.
- 1,2-Diisotetradecanoyl-sn-glycerol + UDPglucose <-> H+ + Monoglucosyl-1,2 diisotetradecanoylglycerol + UDP in the cytosol. isotetradecanoyl-UDP-glucosyltransferase (monoglucosyl), encoded by SWC_RS06775.
- Monoglucosyl-1,2 diisotetradecanoylglycerol + UDPglucose <-> Diglucosyl-1,2 diisotetradecanoylglycerol + H+ + UDP in the cytosol. isotetradecanoyl-UDP-glucosyltransferase (diglucosyl), encoded by SWC_RS06775.
- 1,2-Diisohexadecanoyl-sn-glycerol + UDPglucose <-> H+ + Monoglucosyl-1,2 diisohexadecanoylglycerol + UDP in the cytosol. isohexadecanoyl-UDP-glucosyltransferase (monoglucosyl), encoded by SWC_RS06775.
- Monoglucosyl-1,2 diisohexadecanoylglycerol + UDPglucose <-> Diglucosyl-1,2 diisohexadecanoylglycerol + H+ + UDP in the cytosol. isohexadecanoyl-UDP-glucosyltransferase (diglucosyl), encoded by SWC_RS06775.
- 1,2-Diacyl-sn-glycerol (ditetradecanoyl, n-C14:0) + UDPglucose <-> H+ + Monoglucosyl-1,2 dimyristoylglycerol + UDP in the cytosol. Myristoyl-UDP-glucosyltransferase monoglucosyl, encoded by SWC_RS06775.
- Monoglucosyl-1,2 dimyristoylglycerol + UDPglucose <-> Diglucosyl-1,2 dimyristoylglycerol + H+ + UDP in the cytosol. Myristoyl-UDP-glucosyltransferase diglucosyl, encoded by SWC_RS06775.
- D-Glucosamine 1-phosphate <-> D-Glucosamine 6-phosphate in the cytosol. phosphoglucosamine mutase (EC 5.4.2.10), encoded by 1157004.3.100_3.peg or 1157004.3.427_3.peg.
- 1,2-Diacyl-sn-glycerol (dihexadecanoyl, n-C16:0) + UDPglucose <-> H+ + Monoglucosyl-1,2 dipalmitoylglycerol + UDP in the cytosol. Palmitoyl-UDP-glucosyltransferase monoglucosyl, encoded by SWC_RS06775.
- Monoglucosyl-1,2 dipalmitoylglycerol + UDPglucose <-> Diglucosyl-1,2 dipalmitoylglycerol + H+ + UDP in the cytosol. Palmitoyl-UDP-glucosyltransferase diglucosyl, encoded by SWC_RS06775.
- Glycerol 3-phosphate + Stearoyl-CoA (n-C18:0CoA) -> 1-octadecanoyl-sn-glycerol 3-phosphate + CoA in the cytosol. Stearoyl-glycerol-3-phosphate O-acyltransferase, encoded by SWC_RS08450 and SWC_RS07820.
- 1,2-Diacyl-sn-glycerol (dioctadecanoyl, n-C18:0) + UDPglucose -> H+ + Monoglucosyl-1,2 distearoylglycerol + UDP in the cytosol. Stearoyl-UDP-glucosyltransferase monoglucosyl, encoded by SWC_RS06775.
- Monoglucosyl-1,2 distearoylglycerol + UDPglucose -> Diglucosyl-1,2 distearoylglycerol + H+ + UDP in the cytosol. Stearoyl-UDP-glucosyltransferase diglucosyl, encoded by SWC_RS06775.
- Glycerol 3-phosphate + Tetradecanoyl-CoA (n-C14:0CoA) <-> 1-tetradecanoyl-sn-glycerol 3-phosphate + CoA in the cytosol. Tetradecanoyl-CoA(myristoyl)-glycerol-3-phosphate O-acyltransferase, encoded by SWC_RS07820 and SWC_RS08450.
- Myristoyllipoteichoic acid (n=24), linked, unsubstituted + 24 UDPglucose <-> 24 H+ + Myristoyllipoteichoic acid (n=24), linked, glucose substituted + 24 UDP in the cytosol. Myristoyl-lipoteichoic acid synthesis n=24 linked glucose substituted, encoded by SWC_RS04405 or SWC_RS17955 or SWC_RS04400.
- Palmitoyllipoteichoic acid (n=24), linked, unsubstituted + 24 UDPglucose <-> 24 H+ + Palmitoyllipoteichoic acid (n=24), linked, glucose substituted + 24 UDP in the cytosol. Palmitoyl-lipoteichoic acid synthesis n=24 linked glucose substituted, encoded by SWC_RS04400 or SWC_RS17955 or SWC_RS04405.
- Stearoyllipoteichoic acid (n=24), linked, unsubstituted + 24 UDPglucose <-> 24 H+ + Stearoyllipoteichoic acid (n=24), linked, glucose substituted + 24 UDP in the cytosol. Stearoyl-lipoteichoic acsd synthesis n=24 linked glucose substituted, encoded by SWC_RS04400 or SWC_RS04405 or SWC_RS17955.
- Anteisopentadecanoyllipoteichoic acid (n=24), linked, unsubstituted + 24 UDPglucose <-> Anteisopentadecanoyllipoteichoic acid (n=24), linked, glucose substituted + 24 H+ + 24 UDP in the cytosol. Anteisopentadecanoyl-lipoteichoic acid synthesis n=24 linked glucose substituted, encoded by SWC_RS04400 or SWC_RS17955 or SWC_RS04405.
- Anteisoheptadecanoyllipoteichoic acid (n=24), linked, unsubstituted + 24 UDPglucose <-> Anteisoheptadecanoyllipoteichoic acid (n=24), linked, glucose substituted + 24 H+ + 24 UDP in the cytosol. Anteisoheptadecanoyl-lipoteichoic acid synthesis n=24 linked glucose substituted, encoded by SWC_RS04405 or SWC_RS17955 or SWC_RS04400.
- Isotetradecanoyllipoteichoic acid (n=24), linked, unsubstituted + 24 UDPglucose <-> 24 H+ + Isotetradecanoyllipoteichoic acid (n=24), linked, glucose substituted + 24 UDP in the cytosol. Isotetradecanoyl-lipoteichoic acid synthesis n=24 linked glucose substituted, encoded by SWC_RS17955 or SWC_RS04405 or SWC_RS04400.
- Isopentadecanoyllipoteichoic acid (n=24), linked, unsubstituted + 24 UDPglucose <-> 24 H+ + Isopentadecanoyllipoteichoic acid (n=24), linked, glucose substituted + 24 UDP in the cytosol. Isopentadecanoyl-lipoteichoic acid synthesis n=24 linked glucose substituted, encoded by SWC_RS04400 or SWC_RS04405 or SWC_RS17955.
- Isohexadecanoyllipoteichoic acid (n=24), linked, unsubstituted + 24 UDPglucose <-> 24 H+ + Isohexadecanoyllipoteichoic acid (n=24), linked, glucose substituted + 24 UDP in the cytosol. Isohexadecanoyl-lipoteichoic acid synthesis n=24 linked glucose substituted, encoded by SWC_RS04400 or SWC_RS17955 or SWC_RS04405.
- Isoheptadecanoyllipoteichoic acid (n=24), linked, unsubstituted + 24 UDPglucose <-> 24 H+ + Isoheptadecanoyllipoteichoic acid (n=24), linked, glucose substituted + 24 UDP in the cytosol. Isoheptadecanoyl-lipoteichoic acid synthesis n=24 linked glucose substituted, encoded by SWC_RS17955 or SWC_RS04405 or SWC_RS04400.
- 24 D-alanine + 24 ATP + Myristoyllipoteichoic acid (n=24), linked, unsubstituted -> 24 AMP + 24 H2O + Myristoyllipoteichoic acid (n=24), linked, D-alanine substituted + 24 Diphosphate in the cytosol. Myristoyl-lipoteichoic acid synthesis n=24 unlinked D-alanine substituted, encoded by SWC_RS06375.
- 24 D-alanine + 24 ATP + Palmitoyllipoteichoic acid (n=24), linked, unsubstituted -> 24 AMP + 24 H2O + Palmitoyllipoteichoic acid (n=24), linked, D-alanine substituted + 24 Diphosphate in the cytosol. Palmitoyl-lipoteichoic acid synthesis n=24 unlinked D-alanine substituted, encoded by SWC_RS06375.
- 24 D-alanine + 24 ATP + Stearoyllipoteichoic acid (n=24), linked, unsubstituted -> 24 AMP + 24 H2O + 24 Diphosphate + Stearoyllipoteichoic acid (n=24), linked, D-alanine substituted in the cytosol. Stearoyl-lipoteichoic acid synthesis n=24 unlinked D-alanine substituted, encoded by SWC_RS06375.
- Anteisopentadecanoyllipoteichoic acid (n=24), linked, unsubstituted + 24 D-alanine + 24 ATP -> Anteisopentadecanoyllipoteichoic acid (n=24), linked, D-alanine substituted + 24 AMP + 24 H2O + 24 Diphosphate in the cytosol. Anteisopentadecanoyl-lipoteichoic acid synthesis n=24 unlinked D-alanine substituted, encoded by SWC_RS06375.
- Anteisoheptadecanoyllipoteichoic acid (n=24), linked, unsubstituted + 24 D-alanine + 24 ATP -> Anteisoheptadecanoyllipoteichoic acid (n=24), linked, D-alanine substituted + 24 AMP + 24 H2O + 24 Diphosphate in the cytosol. Anteisoheptadecanoyl-lipoteichoic acid synthesis n=24 unlinked D-alanine substituted, encoded by SWC_RS06375.
- 24 D-alanine + 24 ATP + Isotetradecanoyllipoteichoic acid (n=24), linked, unsubstituted -> 24 AMP + 24 H2O + Isotetradecanoyllipoteichoic acid (n=24), linked, D-alanine substituted + 24 Diphosphate in the cytosol. Isotetradecanoyl-lipoteichoic acid synthesis n=24 unlinked D-alanine substituted, encoded by SWC_RS06375.
- 24 D-alanine + 24 ATP + Isopentadecanoyllipoteichoic acid (n=24), linked, unsubstituted -> 24 AMP + 24 H2O + Isopentadecanoyllipoteichoic acid (n=24), linked, D-alanine substituted + 24 Diphosphate in the cytosol. Isopentadecanoyl-lipoteichoic acid synthesis n=24 unlinked D-alanine substituted, encoded by SWC_RS06375.
- 24 D-alanine + 24 ATP + Isohexadecanoyllipoteichoic acid (n=24), linked, unsubstituted -> 24 AMP + 24 H2O + Isohexadecanoyllipoteichoic acid (n=24), linked, D-alanine substituted + 24 Diphosphate in the cytosol. Isohexadecanoyl-lipoteichoic acid synthesis n=24 unlinked D-alanine substituted, encoded by SWC_RS06375.
- 24 D-alanine + 24 ATP + Isoheptadecanoyllipoteichoic acid (n=24), linked, unsubstituted -> 24 AMP + 24 H2O + Isoheptadecanoyllipoteichoic acid (n=24), linked, D-alanine substituted + 24 Diphosphate in the cytosol. Isoheptadecanoyl-lipoteichoic acid synthesis n=24 unlinked D-alanine substituted, encoded by SWC_RS06375.
- Myristoyllipoteichoic acid (n=24), linked, unsubstituted + 24 UDP-N-acetyl-alpha-D-glucosamine(2-) <-> 24 H+ + Myristoyllipoteichoic acid (n=24), linked, N-acetyl-D-glucosamine + 24 UDP in the cytosol. myristoyl-lipoteichoic acid synthesis (n=24), linked, N-acetylglucosamine substituted (EC 2.7.8.-), encoded by SWC_RS05300.
- Palmitoyllipoteichoic acid (n=24), linked, unsubstituted + 24 UDP-N-acetyl-alpha-D-glucosamine(2-) <-> 24 H+ + Palmitoyllipoteichoic acid (n=24), linked, N-acetyl-D-glucosamine + 24 UDP in the cytosol. palmitoyl-lipoteichoic acid synthesis (n=24), linked, N-acetylglucosamine substituted (EC 2.7.8.-), encoded by SWC_RS05300.
- Stearoyllipoteichoic acid (n=24), linked, unsubstituted + 24 UDP-N-acetyl-alpha-D-glucosamine(2-) <-> 24 H+ + Stearoyllipoteichoic acid (n=24), linked, N-acetyl-D-glucosamine + 24 UDP in the cytosol. stearoyl-lipoteichoic acid synthesis (n=24), linked, N-acetylglucosamine substituted (EC 2.7.8.-), encoded by SWC_RS05300.
- Anteisopentadecanoyllipoteichoic acid (n=24), linked, unsubstituted + 24 UDP-N-acetyl-alpha-D-glucosamine(2-) <-> Anteisopentadecanoyllipoteichoic acid (n=24), linked, N-acetyl-D-glucosamine + 24 H+ + 24 UDP in the cytosol. anteisopentadecanoyl-lipoteichoic acid synthesis (n=24), linked, N-acetylglucosamine substituted (EC 2.7.8.-), encoded by SWC_RS05300.
- Anteisoheptadecanoyllipoteichoic acid (n=24), linked, unsubstituted + 24 UDP-N-acetyl-alpha-D-glucosamine(2-) <-> Anteisoheptadecanoyllipoteichoic acid (n=24), linked, N-acetyl-D-glucosamine + 24 H+ + 24 UDP in the cytosol. anteisoheptadecanoyl-lipoteichoic acid synthesis (n=24), linked, N-acetylglucosamine substituted (EC 2.7.8.-), encoded by SWC_RS05300.
- Isotetradecanoyllipoteichoic acid (n=24), linked, unsubstituted + 24 UDP-N-acetyl-alpha-D-glucosamine(2-) <-> 24 H+ + Isotetradecanoyllipoteichoic acid (n=24), linked, N-acetyl-D-glucosamine + 24 UDP in the cytosol. isotetradecanoyl-lipoteichoic acid synthesis (n=24), linked, N-acetylglucosamine substituted (EC 2.7.8.-), encoded by SWC_RS05300.
- Isopentadecanoyllipoteichoic acid (n=24), linked, unsubstituted + 24 UDP-N-acetyl-alpha-D-glucosamine(2-) <-> 24 H+ + Isopentadecanoyllipoteichoic acid (n=24), linked, N-acetyl-D-glucosamine + 24 UDP in the cytosol. isopentadecanoyl-lipoteichoic acid synthesis (n=24), linked, N-acetylglucosamine substituted (EC 2.7.8.-), encoded by SWC_RS05300.
- Isohexadecanoyllipoteichoic acid (n=24), linked, unsubstituted + 24 UDP-N-acetyl-alpha-D-glucosamine(2-) <-> 24 H+ + Isohexadecanoyllipoteichoic acid (n=24), linked, N-acetyl-D-glucosamine + 24 UDP in the cytosol. isohexadecanoyl-lipoteichoic acid synthesis (n=24), linked, N-acetylglucosamine substituted (EC 2.7.8.-), encoded by SWC_RS05300.
- Isoheptadecanoyllipoteichoic acid (n=24), linked, unsubstituted + 24 UDP-N-acetyl-alpha-D-glucosamine(2-) <-> 24 H+ + Isoheptadecanoyllipoteichoic acid (n=24), linked, N-acetyl-D-glucosamine + 24 UDP in the cytosol. isoheptadecanoyl-lipoteichoic acid synthesis (n=24), linked, N-acetylglucosamine substituted (EC 2.7.8.-), encoded by SWC_RS05300.
- H+ + NADPH + UDP-N-acetyl-3-O-(1-carboxyvinyl)-D-glucosamine -> NADP+ + UDP-N-acetylmuramate in the cytosol. UDP-N-acetylenolpyruvoylglucosamine reductase (EC 1.1.1.158), encoded by SWC_RS05255.
- L-alanine + ATP + UDP-N-acetylmuramate -> ADP + H+ + phosphate + UDP-N-acetylmuramoyl-L-alanine in the cytosol. UDP-N-acetylmuramoyl-L-alanine synthetase (EC 6.3.2.8), encoded by SWC_RS10320.
- ATP + D-Glutamate + UDP-N-acetylmuramoyl-L-alanine -> ADP + H+ + phosphate + UDP-N-acetylmuramoyl-L-alanyl-D-glutamate in the cytosol. UDP-N-acetylmuramoyl-L-alanyl-D-glutamate synthetase (EC 6.3.2.9), encoded by SWC_RS07595.
- meso-2,6-Diaminoheptanedioate + ATP + UDP-N-acetylmuramoyl-L-alanyl-D-glutamate -> ADP + H+ + phosphate + UDP-N-acetylmuramoyl-L-alanyl-D-gamma-glutamyl-meso-2,6-diaminopimelate in the cytosol. UDP-N-acetylmuramoyl-L-alanyl-D-glutamyl-meso-2,6-diaminopimelate synthetase (EC 6.3.2.13), no gene assigned.
- D-Alanyl-D-alanine + ATP + UDP-N-acetylmuramoyl-L-alanyl-D-gamma-glutamyl-meso-2,6-diaminopimelate -> ADP + H+ + phosphate + UDP-N-acetylmuramoyl-L-alanyl-D-glutamyl-meso-2,6-diaminopimeloyl-D-alanyl-D-alanine in the cytosol. UDP-N-acetylmuramoyl-L-alanyl-D-glutamyl-meso-2,6-diaminopimeloyl-D-alanyl-D-alanine synthetase (EC 6.3.2.15), no gene assigned.
- Farnesyl diphosphate + 8 Isopentenyl diphosphate -> 8 Diphosphate + Undecaprenyl diphosphate in the cytosol. Undecaprenyl diphosphate synthase (EC 2.5.1.31), encoded by SWC_RS07980.
- 2-Octaprenyl-6-methoxy-1,4-benzoquinone + S-Adenosyl-L-methionine -> 2-Octaprenyl-3-methyl-6-methoxy-1,4-benzoquinone + S-Adenosyl-L-homocysteine + H+ in the cytosol. URFGTT (EC 2.1.1.-), encoded by 1157004.3.2124_13.peg or 1157004.3.899_13.peg.

Genes: SWC_RS05300, SWC_RS06375, SWC_RS06370, SWC_RS06360, SWC_RS06365, SWC_RS04765, 1157004.3.1128_5_4.peg, SWC_RS08220, SWC_RS08450, SWC_RS07820, SWC_RS06775, SWC_RS07590, SWC_RS08915, SWC_RS10270, 1157004.3.100_3.peg, 1157004.3.427_3.peg, SWC_RS04405, SWC_RS17955, SWC_RS04400, SWC_RS11115, SWC_RS04755, SWC_RS04760, SWC_RS11110, SWC_RS15505, SWC_RS08765, SWC_RS07595, SWC_RS10320, SWC_RS05255, SWC_RS17465, SWC_RS04985, SWC_RS07980, 1157004.3.2124_13.peg, 1157004.3.899_13.peg